A KEGG organism pathway
Organism: Rhizobium sp. 32-5/1 (Prokaryotes > Bacteria > Alphaproteobacteria > Rhizobium)
The steps and any description are KEGG's general ones. This genome's genes are matched to them by orthology.
Only part of this genome's gene assignments is listed here.

Reactions
Nitrous oxide => Nitrogen. Nitrogen + 2 Ferricytochrome c + H2O <=> Nitrous oxide + 2 Ferrocytochrome c + 2 H+ (R02804, EC 1.7.2.4). Catalysed by nitrous-oxide reductase: nosZ (P6U16_22040).
Nitrite => Ammonia. Ammonia + 3 NAD+ + 2 H2O <=> Nitrite + 3 NADH + 3 H+ (R00787, EC 1.7.1.4). Catalysed by nitrite reductase [NAD(P)H] large subunit: nirB (P6U16_15235).

Name of this pathway: Nitrogen cycle - Rhizobium sp. 32-5/1
KEGG pathway rhio01310
Class: Pathway map
